Pathway: Glycerolipid metabolism - Chlamydia trachomatis B/TZ1A828/OT
KEGG pathway ctz00561
Organism: Chlamydia trachomatis B/TZ1A828/OT (Prokaryotes > Bacteria > Chlamydiota > Chlamydia)
Derived from the reference map by orthology, which does not show that the pathway is active here.
Class: Metabolism > Lipid metabolism

Triacylglycerol biosynthesis (module M00089, partly present):
1. sn-Glycerol 3-phosphate => 1-Acyl-sn-glycerol 3-phosphate. sn-Glycerol 3-phosphate + Acyl-CoA <=> 1-Acyl-sn-glycerol 3-phosphate + CoA (R00851, EC 2.3.1.15). Catalysed by glycerol-3-phosphate O-acyltransferase: plsB (CTB_8131).
2. 1-Acyl-sn-glycerol 3-phosphate => Phosphatidate. Phosphatidate + CoA <=> 1-Acyl-sn-glycerol 3-phosphate + Acyl-CoA (R02241, EC 2.3.1.51). Catalysed by 1-acyl-sn-glycerol-3-phosphate acyltransferase: plsC (CTB_4551), CTB_7801.
3. Phosphatidate => 1,2-Diacyl-sn-glycerol. Reaction R02239. No gene is listed for this step.
4. 1,2-Diacyl-sn-glycerol => Triacylglycerol. Reaction R02251. No gene is listed for this step.

Further reactions:
- Acyl-[acyl-carrier protein] => Acyl phosphate. Acyl-[acyl-carrier protein] + Orthophosphate <=> Acyl phosphate + Acyl-carrier protein (R12240, EC 2.3.1.274). Catalysed by phosphate acyltransferase: plsX (CTB_8181).
